Gut microbiome atlas model msp_1034: Sphingolipid metabolism
Organism: Anaeroglobus geminatus (metagenomic species pangenome msp_1034)
4 reactions.
The model file names no subsystems; reactions are grouped by the subsystem or pathway that their identifiers have in BiGG, VMH, KEGG or MetaCyc, so a group may be only a fragment of its pathway.

- H2O + LacCer -> beta D-Galactose + Glucocerebroside in the cytosol. beta-D-Galactosyl-1,4-beta-D-glucosylceramide galactohydrolase (EC 3.2.1.23), no gene assigned.
- H2O + Glucocerebroside -> D-Glucose + Ceramide in the cytosol. D-Glucosyl-N-acylsphingosine glucohydrolase (EC 3.2.1.45), no gene assigned.
- H2O + Sulfatide -> Sulfate + H+ + Cerebroside in the cytosol. Sulfatide sulfohydrolase (EC 3.1.6.1, 3.1.6.8), no gene assigned.
- H2O + LacCer -> Galactose + Glucocerebroside in the cytosol. beta-D-Galactosyl-1,4-beta-D-glucosylceramide galactohydrolase (EC 3.2.1.23), no gene assigned.